1382926.3 (emmamglass/PATHGENN): Pyrimidine metabolism
Organism: Helicobacter pylori oki828
41 reactions and 33 genes.
The model file names no subsystems; reactions are grouped by the subsystem or pathway that their identifiers have in BiGG, VMH, KEGG or MetaCyc, so a group may be only a fragment of its pathway.
The model names genes by KEGG entries, such as hsd:SD1D_2073. These are probably homologs, not this organism's own genes.

reaction | equation | compartment | EC | gene rule | PMID
5'-Nucleotidase (Dcmp) | dCMP + H2O → Deoxycytidine + Phosphate | cytosol | 3.1.3.-, 3.1.3.5 | hsd:SD1D_2073 or hpye:HPOKI154_04725 or tnr:Thena_1171 | -
Deoxycytidine aminohydrolase | H2O + H+ + Deoxycytidine ⇌ NH3 + Deoxyuridine | cytosol | 3.5.4.14, 3.5.4.5 | dau:Daud_2046 | -
deoxyuridine:orthophosphate 2-deoxy-D-ribosyltransferase | Phosphate + Deoxyuridine ⇌ Uracil + deoxyribose-1-phosphate | cytosol | 2.4.2.1, 2.4.2.23, 2.4.2.3 | grl:LPB144_01320 or hpu:HPCU_05995 | -
ATP:deoxyuridine 5'-phosphotransferase | ATP + Deoxyuridine ⇌ ADP + H+ + dUMP | cytosol | 2.7.1.21 | - | -
5'-Nucleotidase (Dump) | dUMP + H2O → Deoxyuridine + Phosphate | cytosol | 3.1.3.5 | hsd:SD1D_2073 or hpye:HPOKI154_04725 or tnr:Thena_1171 | -
ATP:dUMP phosphotransferase | ATP + H+ + dUMP ⇌ ADP + dUDP | cytosol | 2.7.4.4, 2.7.4.9 | hpye:HPOKI154_07375 | -
2'-Deoxyuridine 5'-diphosphate:oxidized-thioredoxin | UDP + trdrd ⇌ dUDP + H2O + trdox | cytosol | 1.17.4.1 | hpyh:HPOKI828_03440 or hpyd:HPOKI128_05135 | -
Dudp Phosphotransferase | ATP + dUDP ⇌ ADP + dUTP | cytosol | 2.7.4.6 | hpye:HPOKI154_01065 | -
Dctp Deaminase | dCTP + H2O + H+ ⇌ dUTP + NH3 | cytosol | 3.5.4.13 | hpyk:HPAKL86_05510 | -
Dutp Pyrophosphatase | H2O + dUTP → PPi + 2 H+ + dUMP | cytosol | 3.6.1.19, 3.6.1.23 | hpyd:HPOKI128_04150 | -
5,10-Methylenetetrahydrofolate,Nadph:Dump C-Methyltransferase | FADH2 + 5-10-Methylenetetrahydrofolate + dUMP ⇌ FAD + Tetrahydrofolate + dTMP | cytosol | 2.1.1.148 | hpye:HPOKI154_07675 | -
5'-nucleotidase (dTMP) | dTMP + H2O → Thymidine + Phosphate | cytosol | 3.1.3.35, 3.1.3.5 | hsd:SD1D_2073 or hpye:HPOKI154_04725 or tnr:Thena_1171 | -
Thymidylate Kinase | ATP + H+ + dTMP ⇌ dTDP + ADP | cytosol | 2.7.4.12, 2.7.4.13, 2.7.4.9 | hpye:HPOKI154_07375 | -
Dtdp Phosphotransferase | ATP + dTDP ⇌ TTP + ADP | cytosol | 2.7.4.6 | hpye:HPOKI154_01065 | -
Thioredoxin Reductase (Nadph) | NADPH + H+ + trdox ⇌ NADP + trdrd | cytosol | 1.6.4.5, 1.8.1.9 | tsh:Tsac_0928 or hpye:HPOKI154_04210 or hpyh:HPOKI828_05800 or mhad:B586_16720 | -
2'-Deoxycytidine diphosphate:oxidized-thioredoxin 2'-oxidoreductase | CDP + trdrd ⇌ dCDP + H2O + trdox | cytosol | 1.17.4.1 | hpyh:HPOKI828_03440 or hpyd:HPOKI128_05135 | -
Dcdp Phosphotransferase | ATP + dCDP ⇌ ADP + dCTP | cytosol | 2.7.4.6 | hpye:HPOKI154_01065 | -
CARBPSYN-RXN | L-Glutamine + H2CO3 + H2O + 2 ATP → L-Glutamate + Carbamoylphosphate + 2 ADP + Phosphate + 2 H+ | cytosol | 6.3.5.5 | hpyh:HPOKI828_06235 or haxi:HAALTHF_04080n or hpyh:HPOKI828_04655 | -
ASPCARBTRANS-RXN | L-Aspartate + Carbamoylphosphate → Phosphate + H+ + N-Carbamoyl-L-aspartate | cytosol | 2.1.3.2 | hpyd:HPOKI128_01910 | -
Dihydroorotase | N-Carbamoyl-L-aspartate + H+ ⇌ S-Dihydroorotate + H2O | cytosol | 3.5.2.3 | hpye:HPOKI154_02980 or hpyh:HPOKI828_01440 | -
(S)-dihydroorotate:quinone oxidoreductase | Chinone + S-Dihydroorotate ⇌ Quinol + Orotate | cytosol | 1.3.5.2 | hpyh:HPOKI828_02275 | -
OPRT | PPi + H+ + Orotidylic acid ⇌ Orotate + PRPP | cytosol | 2.4.2.10 | hpye:HPOKI154_06355 | -
2',3'-Cyclic UMP 3'-nucleotidohydrolase | 2',3'-Cyclic UMP + H2O ⇌ 3'-UMP + H+ | cytosol | 3.1.4.16 | hpye:HPOKI154_00605 or hpyh:HPOKI828_06250 | -
3'-nucleotidase (3'-UMP) | H2O + 3'-UMP → Uridine + Phosphate | cytosol | 3.1.3.6 | hpye:HPOKI154_00605 or hpyh:HPOKI828_06250 | -
Cytidine Deaminase | H2O + H+ + Cytidine ⇌ NH3 + Uridine | cytosol | 3.5.4.5 | dau:Daud_2046 | -
2',3'-Cyclic CMP 3'-nucleotidohydrolase | 2',3'-Cyclic CMP + H2O ⇌ 3'-CMP + H+ | cytosol | 3.1.4.16 | hpye:HPOKI154_00605 or hpyh:HPOKI828_06250 | -
3'-nucleotidase (3'-cMP) | H2O + 3'-CMP → Cytidine + Phosphate | cytosol | 3.1.3.6 | hpye:HPOKI154_00605 or hpyh:HPOKI828_06250 | -
ODCase | Orotidylic acid + H+ → CO2 + UMP | cytosol | 4.1.1.23 | hpyh:HPOKI828_08045 | -
Rxnqt-4150 | H2O + UMP → Phosphate + Uridine | cytosol | 3.1.3.5 | hpye:HPOKI154_04725 or tnr:Thena_1171 | -
Ump Kinase | ATP + H+ + UMP ⇌ ADP + UDP | cytosol | 2.7.4.14, 2.7.4.22, 2.7.4.4 | hpa:HPAG1_0762 | -
Beta-ureidopropionase | 3-Ureidopropanoate + H2O + 2 H+ → CO2 + NH3 + beta-Alanine | cytosol | 3.5.1.6 | hhe:HH_1352 | -
3-Ureidoisobutyrate amidohydrolase | 3-Ureidoisobutyrate + H2O + 2 H+ → L-3-Amino-isobutyrate + CO2 + NH3 | cytosol | 3.5.1.6 | hhe:HH_1352 | -
5-Methylcytosine aminohydrolase | 5-Methylcytosine + H2O + H+ ⇌ Thymine + NH3 | cytosol | 3.5.4.1 | loki:Lokiarch_40350 | -
Cytosine aminohydrolase | Cytosine + H2O + H+ → NH3 + Uracil | cytosol | 3.5.4.1 | loki:Lokiarch_40350 | -
Cytidine-5'-Monophosphate Phosphohydrolase | H2O + CMP → Phosphate + Cytidine | cytosol | 3.1.3.5, 3.1.3.91 | hpye:HPOKI154_04725 or tnr:Thena_1171 | -
ATP:UDP phosphotransferase | ATP + UDP ⇌ ADP + UTP | cytosol | 2.7.4.6 | hpye:HPOKI154_01065 | -
CTP aminohydrolase | CTP + H2O + H+ ⇌ NH3 + UTP | cytosol | 3.5.4.13 | hpyk:HPAKL86_05510 | -
CTP synthase | H2O + ATP + L-Glutamine + UTP → ADP + Phosphate + L-Glutamate + CTP + 2 H+ | cytosol | 6.3.4.2 | hpyh:HPOKI828_01825 or hhm:BN341_18130 | -
ATP:CDP phosphotransferase | ATP + CDP ⇌ ADP + CTP | cytosol | 2.7.4.6 | hpye:HPOKI154_01065 | -
Utp:Ammonia Ligase (Adp-Forming) | ATP + NH3 + UTP → ADP + Phosphate + CTP + 2 H+ | cytosol | 6.3.4.2 | hpyh:HPOKI828_01825 or hhm:BN341_18130 | -
Atp:2'-Deoxy-5-Hydroxymethylcytidine-5'-Diphosphate Phosphotransferase | 2'-Deoxy-5-hydroxymethylcytidine-5'-diphosphate + ATP ⇌ 2'-Deoxy-5-hydroxymethylcytidine-5'-triphosphate + ADP | cytosol | 2.7.4.6 | hpye:HPOKI154_01065 | -

Genes: hsd:SD1D_2073, hpye:HPOKI154_04725, tnr:Thena_1171, tsh:Tsac_0928, hpye:HPOKI154_04210, hpyh:HPOKI828_05800, mhad:B586_16720, hpyh:HPOKI828_03440, hpyd:HPOKI128_05135, hpyh:HPOKI828_06235, haxi:HAALTHF_04080n, hpyh:HPOKI828_04655, hpye:HPOKI154_00605, hpyh:HPOKI828_06250, hpyk:HPAKL86_05510, hpye:HPOKI154_02980, hpyh:HPOKI828_01440, dau:Daud_2046, hpyd:HPOKI128_04150, grl:LPB144_01320, hpu:HPCU_05995, hpyh:HPOKI828_08045, hpyd:HPOKI128_01910, hpye:HPOKI154_07375, hpye:HPOKI154_06355, hpyh:HPOKI828_01825, hhm:BN341_18130, hpye:HPOKI154_07675, hhe:HH_1352, hpyh:HPOKI828_02275, loki:Lokiarch_40350, hpa:HPAG1_0762, hpye:HPOKI154_01065